AGORA 1.03 Nevskia ramosa DSM 11499: Galactose metabolism
Organism: Nevskia ramosa DSM 11499
3 reactions and 5 genes.

reaction | equation | compartment | EC | gene rule | PMID
2-dehydro-3-deoxy-6-phosphogalactonate aldolase | 2-Dehydro-3-deoxy-D-galactonate 6-phosphate <-> Glyceraldehyde 3-phosphate + pyruvate | cytosol | 4.1.2.21, 4.1.2.55 | g.207204.CDS.1135 | -
UTP-Glucose-1-Phosphate Uridylyltransferase | D-Glucose 1-phosphate + H+ + UTP <-> Diphosphate + UDPglucose | cytosol | - | g.207204.CDS.173 | -
UDPglucose 4-Epimerase | UDPglucose <-> UDP-D-galactose(2-) | cytosol | 5.1.3.2 | g.207204.CDS.1507 or g.207204.CDS.2337 or g.207204.CDS.1035 | -

Genes: g.207204.CDS.1135, g.207204.CDS.173, g.207204.CDS.1507, g.207204.CDS.2337, g.207204.CDS.1035